Methionine and cysteine metabolism in Bacteroides eggerthii 1_2_48FAA
Subsystem of AGORA 1.03 Bacteroides eggerthii 1_2_48FAA, a genome-scale metabolic model of Bacteroides eggerthii 1_2_48FAA. It holds 13 reactions and 15 genes.

- S-Adenosyl-L-homocysteine + H2O <-> Adenine + S-Ribosyl-L-homocysteine in the cytosol. S-adenosylhomocysteine nucleosidase reversible (EC 3.2.2.9), encoded by 665953.3.peg.2196 or 665953.3.peg.2870.
- S-Ribosyl-L-homocysteine -> 4,5-dihydroxy-2,3-pentanedione + L-homocysteine in the cytosol. S-ribosylhomocysteine cleavage enzyme (EC 4.4.1.21), encoded by 665953.3.peg.2869.
- O-Acetyl-L-homoserine + Reduced thioredoxin + thiosulfate(2-) <-> acetate + H+ + L-homocysteine + Sulfite + Oxidized thioredoxin in the cytosol. O-Acetyl-L-homoserine acetate-lyase, encoded by 665953.3.peg.140 or 665953.3.peg.1692.
- O-Acetyl-L-serine + Reduced thioredoxin + thiosulfate(2-) <-> acetate + L-cysteine + H+ + Sulfite + Oxidized thioredoxin in the cytosol. cysteine synthase (Thiosulfate), encoded by 665953.3.peg.1056 or 665953.3.peg.4076 or 665953.3.peg.4077.
- 5-Methyltetrahydrofolate + L-homocysteine -> H+ + L-methionine + 5,6,7,8-Tetrahydrofolate in the cytosol. Methionine Synthase (EC 2.1.1.13), encoded by 665953.3.peg.178 or 665953.3.peg.273.
- ATP + H2O + L-methionine -> S-Adenosyl-L-methionine + phosphate + Diphosphate in the cytosol. Methionine Adenosyltransferase (EC 2.5.1.6), encoded by 665953.3.peg.1035.
- 5 Methyltetrahydropteroyltri L glutamate + L-homocysteine -> L-methionine + Tetrahydropteroyltri L glutamate in the cytosol. 5 methyltetrahydropteroyltriglutamate homocysteine S methyltransferase, encoded by 665953.3.peg.3107.
- O-Acetyl-L-homoserine + Hydrogen sulfide -> acetate + H+ + L-homocysteine in the cytosol. O-acetylhomoserine (thiol)-lyase (EC 2.5.1.49), encoded by 665953.3.peg.140 or 665953.3.peg.1692.
- L-homoserine + Succinyl-CoA -> CoA + O-Succinyl-L-homoserine in the cytosol. homoserine O-succinyltransferase (EC 2.3.1.46), encoded by 665953.3.peg.1211.
- Hydrogen sulfide + O-Succinyl-L-homoserine -> H+ + L-homocysteine + Succinate in the cytosol. O-succinylhomoserine lyase (H2S), irreversible (EC 2.5.1.-, 2.5.1.48), encoded by 665953.3.peg.140 or 665953.3.peg.1692.
- Acetyl-CoA + L-serine -> O-Acetyl-L-serine + CoA in the cytosol. Serine acetyltransferase (EC 2.3.1.30), encoded by 665953.3.peg.1055.
- O-Acetyl-L-serine + Hydrogen sulfide -> acetate + L-cysteine + H+ in the cytosol. cysteine synthase (EC 2.5.1.47, 2.5.1.65), encoded by 665953.3.peg.1056 or 665953.3.peg.4076 or 665953.3.peg.4077.
- L-serine -> Ammonium + pyruvate in the cytosol. L-Serine Ammonia-Lyase Ec:4.3.1.17, encoded by 665953.3.peg.2149.

Genes: 665953.3.peg.2196, 665953.3.peg.2870, 665953.3.peg.140, 665953.3.peg.1692, 665953.3.peg.1056, 665953.3.peg.4076, 665953.3.peg.4077, 665953.3.peg.1211, 665953.3.peg.1035, 665953.3.peg.178, 665953.3.peg.273, 665953.3.peg.3107, 665953.3.peg.2869, 665953.3.peg.1055, 665953.3.peg.2149